SRR9220442.asm1 (Gibbons-Lab/2021_microbiome_course_data): Nitrogen metabolism
Organism: an organism or community that the file does not name
6 reactions and 4 genes.
The model file names no subsystems; reactions are grouped by the subsystem or pathway that their identifiers have in BiGG, VMH, KEGG or MetaCyc, so a group may be only a fragment of its pathway.

reaction | equation | compartment | EC | gene rule | PMID
Allantoinase | Allantoin + H2O => Allantoate + H+ | cytosol | 3.5.2.5 | k141_17_333 | -
Carboxylic acid dissociation | CO2 + H2O <=> Carbonic acid | cytosol | - | k141_18_37 | -
Nitrite Reductase (Ubiquinole-8, periplasm) | 2 H+ [periplasm] + Nitrite [periplasm] + 3 Ubiquinol-8 [cytosol] => 2 H2O [periplasm] + Ammonium [periplasm] + 3 Ubiquinone-8 [cytosol] | several | - | - | -
Ureidoglycolate hydrolase | H2O + 2 H+ + (-)-Ureidoglycolate => CO2 + Glyoxylate + 2 Ammonium | cytosol | 3.5.1.116, 3.5.3.19 | - | -
Glutamate dehydrogenase (NAD) | L-Glutamate + H2O + NAD+ <=> 2-Oxoglutarate + 2 H+ + NADH + Ammonia | cytosol | 1.4.1.2, 1.4.1.3, 1.4.1.4 | k141_18_31 | -
L-glutamate ferredoxin oxidoreductase | 2-Oxoglutarate + 2 Reduced ferredoxin + L-Glutamine + 2 H+ => 2 Oxidized ferredoxin + 2 L-Glutamate | cytosol | 1.4.7.1 | k141_17_321 | -

Genes: k141_17_333, k141_18_31, k141_17_321, k141_18_37